A KEGG organism pathway
Organism: Beijerinckiaceae bacterium MG08 (Prokaryotes > Bacteria > Alphaproteobacteria > unclassified Beijerinckiaceae)
Genes are placed on KEGG's reference pathway by orthology. The organism may not use every step.
Only part of this genome's gene assignments is listed here.

Reactions
D-Glucose 1-phosphate => UDP-glucose. UTP + D-Glucose 1-phosphate <=> Diphosphate + UDP-glucose (R00289, EC 2.7.7.9). Catalysed by UTP--glucose-1-phosphate uridylyltransferase: galU (CU048_13140).

This pathway is Pentose and glucuronate interconversions - Beijerinckiaceae bacterium MG08.
KEGG pathway bbai00040
Class: Metabolism > Carbohydrate metabolism
